One subsystem of EMBL GEMs Campylobacter curvus 525 92, a genome-scale metabolic model of Campylobacter curvus 525 92: 10 reactions and 11 genes.
The model file names no subsystems; reactions are grouped by the subsystem or pathway that their identifiers have in BiGG, VMH, KEGG or MetaCyc, so a group may be only a fragment of its pathway.

1. Enolase, EC 4.2.1.11
   D-Glycerate 2-phosphate <-> H2O + Phosphoenolpyruvate  (cytosol)
   Genes: WP_009650914.1

2. Pyruvate kinase, EC 2.7.1.40
   ADP + H+ + Phosphoenolpyruvate -> ATP + Pyruvate  (cytosol)
   Genes: WP_011991983.1 or WP_041743453.1

3. Fructose-bisphosphate aldolase, EC 4.1.2.13
   D-Fructose 1,6-bisphosphate <-> Dihydroxyacetone phosphate + Glyceraldehyde 3-phosphate  (cytosol)
   Genes: WP_011992163.1

4. Triose-phosphate isomerase, EC 5.3.1.1
   Dihydroxyacetone phosphate <-> Glyceraldehyde 3-phosphate  (cytosol)
   Genes: WP_011991880.1

5. Glyceraldehyde-3-phosphate dehydrogenase, EC 1.2.1.59
   Glyceraldehyde 3-phosphate + NAD+ + Phosphate <-> 3-Phospho-D-glyceroyl phosphate + H+ + NADH  (cytosol)
   Genes: WP_011991878.1

6. Glyceraldehyde-3-phosphate dehydrogenase (NAD(P)+) (phosphorylating), EC 1.2.1.59
   3-Phospho-D-glyceroyl phosphate + H+ + NADPH -> Glyceraldehyde 3-phosphate + NADP+ + Phosphate  (cytosol)
   Genes: WP_011991878.1

7. Phosphoglycerate kinase, EC 2.7.2.3
   3-Phospho-D-glycerate + ATP <-> 3-Phospho-D-glyceroyl phosphate + ADP  (cytosol)
   Genes: WP_011991879.1

8. Fructose-bisphosphatase, EC 3.1.3.11
   D-Fructose 1,6-bisphosphate + H2O -> D-Fructose 6-phosphate + Phosphate  (cytosol)
   Genes: WP_011992067.1

9. Glucose-6-phosphate isomerase, EC 5.3.1.9
   D-Glucose 6-phosphate <-> D-Fructose 6-phosphate  (cytosol)
   Genes: WP_011992567.1

10. Phosphoglycerate mutase, EC 5.4.2.12
   D-Glycerate 2-phosphate <-> 3-Phospho-D-glycerate  (cytosol)
   Genes: WP_011991863.1 or WP_011992681.1

Subsystem: Glycolysis / Gluconeogenesis